One subsystem of CL_bin_2_pep (JianfengLiu1/Biohydrogen_GEMs_iMeta), a genome-scale metabolic model of an organism or community that the file does not name: 15 reactions and 10 genes.
The model file names no subsystems; reactions are grouped by the subsystem or pathway that their identifiers have in BiGG, VMH, KEGG or MetaCyc, so a group may be only a fragment of its pathway.

- L-Aspartate + ATP <-> 4-Phospho-L-aspartate + ADP in the cytosol. Aspartate kinase (EC 2.7.2.4), encoded by CL_bin_2_GM000798 or CL_bin_2_GM001304. Rhea 23776, 23777; KEGG R00480; MetaNetX MNXR96085.
- L-Aspartate 4-semialdehyde + NADP+ + Phosphate <-> 4-Phospho-L-aspartate + H+ + NADPH in the cytosol. Aspartate-semialdehyde dehydrogenase (EC 1.2.1.11), encoded by CL_bin_2_GM001305. Rhea 24284, 24285; KEGG R02291; MetaNetX MNXR96039.
- L-Allo-threonine + NADP+ <-> L-2-Amino-3-oxobutanoate + H+ + NADPH in the cytosol. L-allo-threonine dehydrogenase (EC 1.1.1.381), no gene assigned. Rhea 30055, 30056; KEGG R10851; MetaNetX MNXR96121.
- L-Homoserine + NADP+ <-> L-Aspartate 4-semialdehyde + H+ + NADPH in the cytosol. Homoserine dehydrogenase (NADPH) (EC 1.1.1.3), encoded by CL_bin_2_GM000800. Rhea 15761, 15762; KEGG R01775; MetaNetX MNXR100734.
- L-Aspartate 4-semialdehyde + Pyruvate -> 2,3-Dihydrodipicolinate + 2 H2O + H+ in the cytosol. Dihydrodipicolinate synthase, encoded by CL_bin_2_GM001303. Rhea 14845, 14846; MetaNetX MNXR125801.
- 2,3-Dihydrodipicolinate + H+ + NADPH -> NADP+ + 2,3,4,5-Tetrahydrodipicolinate in the cytosol. Dihydrodipicolinate reductase (NADPH) (EC 1.3.1.26), no gene assigned. MetaNetX MNXR134418.
- H2O + Succinyl-CoA + 2,3,4,5-Tetrahydrodipicolinate -> CoA + N-Succinyl-2-L-amino-6-oxoheptanedioate in the cytosol. Tetrahydrodipicolinate succinylase (EC 2.3.1.117), no gene assigned. Rhea 17325, 17326; KEGG R04365; MetaNetX MNXR104806.
- 2-Oxoglutarate + N-Succinyl-LL-2,6-diaminoheptanedioate <-> L-Glutamate + N-Succinyl-2-L-amino-6-oxoheptanedioate in the cytosol. Succinyldiaminopimelate transaminase (EC 2.6.1.17), encoded by CL_bin_2_GM001106. Rhea 11960, 11961; KEGG R04475; MetaNetX MNXR104301.
- ATP + L-Homoserine -> ADP + H+ + O-Phospho-L-homoserine in the cytosol. Homoserine kinase (EC 2.7.1.39), encoded by CL_bin_2_GM000799. Rhea 13985, 13986; KEGG R01771; MetaNetX MNXR100737.
- H2O + O-Phospho-L-homoserine -> Phosphate + L-Threonine in the cytosol. Threonine synthase (EC 4.2.3.1), encoded by CL_bin_2_GM001493. Rhea 10840, 10841; KEGG R01466; MetaNetX MNXR104846.
- L-Threonine -> Acetaldehyde + Glycine in the cytosol. Threonine aldolase (EC 4.1.2.48, 4.1.2.5), encoded by CL_bin_2_GM000530. Rhea 19625, 19626; KEGG R00751; MetaNetX MNXR104833.
- H2O + N-Succinyl-LL-2,6-diaminoheptanedioate -> LL-2,6-Diaminoheptanedioate + Succinate in the cytosol. Succinyl-diaminopimelate desuccinylase (EC 3.5.1.18), no gene assigned. Rhea 22608, 22609; KEGG R02734; MetaNetX MNXR104300.
- LL-2,6-Diaminoheptanedioate <-> Meso-2,6-Diaminoheptanedioate in the cytosol. Diaminopimelate epimerase (EC 5.1.1.7), no gene assigned. Rhea 15393, 15394; KEGG R02735; MetaNetX MNXR97143.
- Meso-2,6-Diaminoheptanedioate + H+ -> CO2 + L-Lysine in the cytosol. Diaminopimelate decarboxylase (EC 4.1.1.20), encoded by CL_bin_2_GM001689. Rhea 15101, 15102; KEGG R00451; MetaNetX MNXR97141.
- L-Allo-threonine -> Acetaldehyde + Glycine in the cytosol. L-allo-Threonine Aldolase, encoded by CL_bin_2_GM000530.

Subsystem: Threonine and Lysine Metabolism